Folate metabolism in Yersinia pseudotuberculosis PB1
Subsystem of AGORA2 Yersinia pseudotuberculosis PB1, a genome-scale metabolic model of Yersinia pseudotuberculosis PB1, version 2.01. It holds 29 reactions and 36 genes.

reaction | equation | compartment | EC | gene rule | PMID
4-amino-4-deoxychorismate synthase | chorismate + L-glutamine -> 4-amino-4-deoxychorismate + L-glutamate | cytosol | 2.6.1.85 | 502801.6.1909_22.peg or 502801.6.4249_21.peg | -
4-aminobenzoate synthase | 4-amino-4-deoxychorismate -> 4-Aminobenzoate + H+ + Pyruvate | cytosol | 4.1.3.38 | 502801.6.2766.peg | -
dihydropteroate synthase | 2-Amino-4-hydroxy-6-hydroxymethyl-7,8-dihydropteridine + 4-Aminobenzoate -> Dihydropteroate + H2O | cytosol | 2.5.1.15 | (folP or BZ16_RS20710) or aroA | -
dihydrofolate synthase | ATP + Dihydropteroate + L-glutamate -> ADP + 7,8-Dihydrofolate + H+ + phosphate | cytosol | 6.3.2.12 | 502801.6.2951_11_19.peg | -
dihydrofolate reductase | 7,8-Dihydrofolate + NADP+ <-> Folate + NADPH | cytosol | 1.5.1.3 | EL213_RS07235 or BZ16_RS21480 or WP_011906343.1 or folA | -
Dihydrofolate Reductase | 7,8-Dihydrofolate + H+ + NADPH <-> NADP+ + 5,6,7,8-Tetrahydrofolate | cytosol | 1.5.1.3 | 502801.6.691_12.peg | -
5-Formyltetrahydrofolate:L-glutamate N-formiminotransferase | 5-formyltetrahydrofolate(2-) + L-glutamate <-> H+ + N-Formyl-L-glutamate + 5,6,7,8-Tetrahydrofolate | cytosol | - | fmt or BZ16_RS16380 | -
TetrahydrofolateL-glutamate gamma-ligase (ADP-forming) | ATP + L-glutamate + 5,6,7,8-Tetrahydrofolate -> ADP + H+ + phosphate + Tetrahydrofolyl-[Glu](2) | cytosol | 6.3.2.17 | 502801.6.2951_11_19.peg | -
Glutamate formiminotransferase (EC 2.1.2.5) @ Glutamate formyltransferase | 5-Formiminotetrahydrofolate + L-glutamate <-> N-Formimidoyl-L-glutamate + H+ + 5,6,7,8-Tetrahydrofolate | cytosol | 2.1.2.5 | BZ16_RS16380 or fmt | -
Glycine Cleavage System | Glycine + NAD+ + 5,6,7,8-Tetrahydrofolate -> CO2 + 5,10-Methylenetetrahydrofolate + NADH + Ammonium | cytosol | 2.1.2.10 | purN or BZ16_RS11550 | -
methylenetetrahydrofolate reductase NADPH2 | 5-Methyltetrahydrofolate + NADP+ <-> 2 H+ + 5,10-Methylenetetrahydrofolate + NADPH | cytosol | 1.5.1.20 | EL213_RS19025 or metF or BZ16_RS18640 or BZ16_RS20020 | -
Methylenetetrahydrofolate Dehydrogenase (NADP) | 5,10-Methylenetetrahydrofolate + NADP+ <-> 5,10-Methenyltetrahydrofolate + NADPH | cytosol | 1.5.1.5 | (BZ16_RS06705 or BZ16_RS02530) and (BZ16_RS06705 or BZ16_RS02530) | -
aminomethyltransferase | 5-formyltetrahydrofolate(2-) + H+ <-> H2O + 5,10-Methenyltetrahydrofolate | cytosol | - | purN or BZ16_RS11550 | -
Methenyltetrahydrofolate Cyclohydrolase | H2O + 5,10-Methenyltetrahydrofolate <-> 10-Formyltetrahydrofolate + H+ | cytosol | 3.5.4.9 | (BZ16_RS02530 or BZ16_RS06705) and (BZ16_RS06705 or BZ16_RS02530) | -
Folylpolyglutamate Synthetase (10Fthf) | 10-Formyltetrahydrofolate + ATP + 4 L-glutamate -> 10-formyltetrahydrofolate-[Glu](5) + ADP + 3 H2O + H+ + phosphate | cytosol | 6.3.2.17 | BZ16_RS10590 and BZ16_RS10590 | -
formyltetrahydrofolate deformylase | 10-Formyltetrahydrofolate + H2O -> Formate + H+ + 5,6,7,8-Tetrahydrofolate | cytosol | 3.5.1.10 | BZ16_RS07885 or purU | -
rxn03005 | N2-Formyl-N1-(5-phospho-D-ribosyl)glycinamide + 2 H+ + 5,6,7,8-Tetrahydrofolate <-> N1-(5-Phospho-D-ribosyl)glycinamide + H2O + 5,10-Methenyltetrahydrofolate | cytosol | - | purN or BZ16_RS11550 | -
dihydropteroate synthase | 2-Amino-4-hydroxy-6-hydroxymethyl-7,8-dihydropteridine diphosphate + 4-Aminobenzoate -> Dihydropteroate + Diphosphate | cytosol | 2.5.1.15 | 502801.6.531.peg | -
alkaline phosphatase (Dihydroneopterin) | 7,8-dihydroneopterin 3-triphosphate(4-) + 3 H2O -> Dihydroneopterin + 2 H+ + 3 phosphate | cytosol | 3.1.3.1 | WP_002215467.1 or phoA or BZ16_RS08530 | -
dihydroneopterin aldolase | Dihydroneopterin -> 2-Amino-4-hydroxy-6-hydroxymethyl-7,8-dihydropteridine + glycolaldehyde | cytosol | 4.1.2.25 | 502801.6.3858_7.peg | -
2-amino-4-hydroxy-6-hydroxymethyldihydropteridine diphosphokinase | 2-Amino-4-hydroxy-6-hydroxymethyl-7,8-dihydropteridine + ATP -> 2-Amino-4-hydroxy-6-hydroxymethyl-7,8-dihydropteridine diphosphate + AMP + H+ | cytosol | 2.7.6.3 | 502801.6.812.peg | -
Meso-diaminopimelate D-dehydrogenase | meso-2,6-Diaminoheptanedioate + H2O + NADP+ <-> H+ + L-2-Amino-6-oxopimelate + NADPH + Ammonium | cytosol | 1.4.1.16 | 502801.6.2085.peg or 502801.6.3444.peg | -
Dihydroneopterin triphosphate pyrophosphatase | 7,8-dihydroneopterin 3-triphosphate(4-) + H2O -> Dihydroneopterin monophosphate + H+ + Diphosphate | cytosol | 3.6.1.- | - | -
Dihydroneopterin monophosphate dephosphorylase | Dihydroneopterin monophosphate + H2O -> Dihydroneopterin + phosphate | cytosol | 3.6.1.- | - | -
5-Formethyltetrahydrofolate Cyclo-Ligase | 5-formyltetrahydrofolate(2-) + ATP -> ADP + 5,10-Methenyltetrahydrofolate + phosphate | cytosol | 6.3.3.2 | WP_012413931.1 or BZ16_RS13675 | -
GTP 7, 8-8, 9-Dihydrolase | GTP + H2O -> Formamidopyrimidine nucleoside triphosphate | cytosol | 3.5.4.16 | BZ16_RS05275 | -
Formamidopyrimidine Nucleoside Triphosphate 7, 8-8, 9-Dihydrolase | Formamidopyrimidine nucleoside triphosphate + H2O -> 2,5-Diaminopyrimidine nucleoside triphosphate + Formate + H+ | cytosol | 3.5.4.16 | BZ16_RS05275 | -
GTP 7, 8-8, 9-Dihydrolase | 2,5-Diaminopyrimidine nucleoside triphosphate -> 2,5-Diamino-6-(5-triphosphoryl-3,4-trihydroxy-2-oxopentyl)- amino-4-oxopyrimidine | cytosol | 3.5.4.16 | BZ16_RS05275 | -
2-Amino-4-Hydroxy-6- (Erythro-1, 2, 3-Trihydroxypropyl) Dihydropteridine Triphosphate 7, 8-8, 9-Dihydrolase | 7,8-dihydroneopterin 3-triphosphate(4-) + H2O -> 2,5-Diamino-6-(5-triphosphoryl-3,4-trihydroxy-2-oxopentyl)- amino-4-oxopyrimidine | cytosol | 3.5.4.16 | BZ16_RS05275 | -

Genes: fmt, BZ16_RS16380, 502801.6.2766.peg, 502801.6.1909_22.peg, 502801.6.4249_21.peg, WP_002215467.1, phoA, BZ16_RS08530, 502801.6.2085.peg, 502801.6.3444.peg, EL213_RS07235, BZ16_RS21480, WP_011906343.1, folA, 502801.6.691_12.peg, 502801.6.2951_11_19.peg, 502801.6.3858_7.peg, folP, BZ16_RS20710, aroA, 502801.6.531.peg, purN, BZ16_RS11550, BZ16_RS10590, WP_012413931.1, BZ16_RS13675, BZ16_RS07885, purU, 502801.6.812.peg, EL213_RS19025, metF, BZ16_RS18640, BZ16_RS20020, BZ16_RS02530, BZ16_RS06705, BZ16_RS05275